1196171.3 (emmamglass/PATHGENN): Benzoate degradation
Organism: Listeria monocytogenes serotype 4b str. 02-1103
6 reactions and 9 genes.
The model file names no subsystems; reactions are grouped by the subsystem or pathway that their identifiers have in BiGG, VMH, KEGG or MetaCyc, so a group may be only a fragment of its pathway.
The model names genes by KEGG entries, such as rsc:RCFBP_11121. These are probably homologs, not this organism's own genes.

- 4-Carboxymuconolactone + H+ => 3-oxoadipate-enol-lactone + CO2 in the cytosol. 4-Carboxymuconolactone carboxy-lyase (EC 4.1.1.44), encoded by rsc:RCFBP_11121 or mme:Marme_0104 or dti:Desti_1528 or bss:BSUW23_13035.
- 3-oxoadipate-enol-lactone + H2O <=> 3-Oxoadipate + H+ in the cytosol. 4-Carboxymethylbut-3-en-4-olide enol-lactonohydrolase (EC 3.1.1.24), encoded by palc:A0T30_08510 or nsp:BMF81_04601.
- 3-Sulfocatechol + H2O + O2 => 2-Hydroxymuconate + 2 H+ + Sulfite in the cytosol. 2,3-dihydroxybenzenesulfonate 2,3-dioxygenase (EC 1.13.11.2), encoded by lmf:LMOf2365_0677.
- 2-Hydroxymuconate <=> 4-Oxalocrotonate in the cytosol. 4-oxalocrotonate tautomerase (EC 5.3.2.-, 5.3.2.6), encoded by lmf:LMOf2365_2536.
- 2,3-Dihydroxybenzoate + H+ => CO2 + Catechol in the cytosol. 2,3-Dihydroxybenzoate carboxy-lyase (EC 4.1.1.46), encoded by reh:H16_B0810.
- Catechol + O2 => 2-Hydroxymuconic semialdehyde + H+ in the cytosol. Catechol:oxygen 2,3-oxidoreductase(decyclizing) (EC 1.13.11.2), encoded by lmf:LMOf2365_0677.